Lactobacillus pentosus MP-10 (Tjmoutinho/Lactobacillus): Ascorbate and aldarate metabolism
Organism: Lactiplantibacillus pentosus
4 reactions and 3 genes.
The model file names no subsystems; reactions are grouped by the subsystem or pathway that their identifiers have in BiGG, VMH, KEGG or MetaCyc, so a group may be only a fragment of its pathway.

1. galactarate hydro-lyase (5-dehydro-4-deoxy-D-glucarate-forming), EC 4.2.1.42
   D-Mucic acid => H2O + 5-Dehydro-4-deoxy-D-glucarate  (cytosol)
   Genes: 1028490_._4_._peg_._1375

2. D-glucarate hydro-lyase, EC 4.2.1.40
   D-Glucarate => H2O + 2-Dehydro-3-deoxy-D-glucarate  (cytosol)
   Genes: 1028490_._4_._peg_._1172

3. D-Glucarate hydro-lyase, EC 4.2.1.40
   D-Glucarate => H2O + 5-Dehydro-4-deoxy-D-glucarate  (cytosol)
   Genes: 1028490_._4_._peg_._1172

4. rxn07493, EC 2.7.7.-, 2.7.7.69
   Phosphate + H+ + GDP-L-galactose <=> GDP + L-Galactose 1-phosphate  (cytosol)
   Genes: 1028490_._4_._peg_._2056